A KEGG organism pathway
Organism: Halomonas sp. SH5A2 (Prokaryotes > Bacteria > other Gammaproteobacteria > Halomonas)
The steps and any description are KEGG's general ones. This genome's genes are matched to them by orthology.

## Reaction sequence 1
Step 1: Sulfate <=> Adenylyl sulfate. ATP + Sulfate <=> Diphosphate + Adenylyl sulfate (R00529, EC 2.7.7.4). Catalysed by bifunctional enzyme CysN/CysC: cysN (HXW73_05190); sulfate adenylyltransferase subunit 1: cysN (HXW73_06135); sulfate adenylyltransferase subunit 2: cysD (HXW73_05180), cysD (HXW73_06130).
Step 2: Adenylyl sulfate => 3'-Phosphoadenylyl sulfate. ATP + Adenylyl sulfate <=> ADP + 3'-Phosphoadenylyl sulfate (R00509, EC 2.7.1.25). Catalysed by bifunctional enzyme CysN/CysC: cysN.
Step 3: 3'-Phosphoadenylyl sulfate => Sulfite. Thioredoxin + 3'-Phosphoadenylyl sulfate <=> Thioredoxin disulfide + Sulfite + Adenosine 3',5'-bisphosphate (R02021, EC 1.8.4.8). Catalysed by phosphoadenosine phosphosulfate reductase: HXW73_11365.
Step 4: Sulfite <=> Hydrogen sulfide. Hydrogen sulfide + 3 NADP+ + 3 H2O <=> Sulfite + 3 NADPH + 3 H+ (R00858, EC 1.8.1.2). Catalysed by sulfite reductase (NADPH) hemoprotein beta-component: HXW73_08855.

## Reaction sequence 2 (genes listed for only part of it)
Step 1: S,S-Dimethyl-beta-propiothetin => 3-(Methylthio)propanoate. Reaction R10333. No gene is listed for this step.
Step 2: 3-(Methylthio)propanoate => 3-(Methylthio)propanoyl-CoA. ATP + 3-(Methylthio)propanoate + CoA <=> AMP + Diphosphate + 3-(Methylthio)propanoyl-CoA (R10820, EC 6.2.1.44). Catalysed by 3-(methylthio)propionyl---CoA ligase: HXW73_12275.
Step 3: 3-(Methylthio)propanoyl-CoA => 3-(Methylthio)acryloyl-CoA. 3-(Methylthio)propanoyl-CoA + Acceptor <=> 3-(Methylthio)acryloyl-CoA + Reduced acceptor (R11130, EC 1.3.99.41). Catalysed by 3-(methylsulfanyl)propanoyl-CoA dehydrogenase: HXW73_11045, HXW73_12280.
Step 4: 3-(Methylthio)acryloyl-CoA => Methanethiol + Acetaldehyde. Reaction R10936. No gene is listed for this step.

## Further reactions
L-Serine => O-Acetyl-L-serine. L-Serine + Acetyl-CoA <=> O-Acetyl-L-serine + CoA (R00586, EC 2.3.1.30). Catalysed by serine O-acetyltransferase: cysE (HXW73_03085).
3'-Phosphoadenylyl sulfate => Adenylyl sulfate. 3'-Phosphoadenylyl sulfate + H2O <=> Adenylyl sulfate + Orthophosphate (R00508, EC 3.1.3.7). Catalysed by 3'(2'), 5'-bisphosphate nucleotidase: cysQ (HXW73_05175).
O-Succinyl-L-homoserine + Hydrogen sulfide => Succinate + L-Homocysteine. O-Succinyl-L-homoserine + Hydrogen sulfide <=> L-Homocysteine + Succinate (R01288, EC 2.5.1.-). Catalysed by O-succinylhomoserine sulfhydrylase: HXW73_09840.
Thiosulfate => Sulfite. Thiosulfate + Cyanide ion <=> Sulfite + Thiocyanate (R01931, EC 2.8.1.1). Catalysed by thiosulfate/3-mercaptopyruvate sulfurtransferase: HXW73_06345, HXW73_13610.
L-Homoserine => O-Succinyl-L-homoserine. Succinyl-CoA + L-Homoserine <=> CoA + O-Succinyl-L-homoserine (R01777, EC 2.3.1.46). Catalysed by homoserine O-acetyltransferase/O-succinyltransferase: HXW73_01600, HXW73_03430.

## Other genes on the map
cysP (HXW73_11450): thiosulfate ABC transporter substrate-binding protein CysP [K02048]
cysT (HXW73_11455): sulfate ABC transporter permease subunit CysT [K02046]
cysW (HXW73_11460): sulfate ABC transporter permease subunit CysW [K02047]
HXW73_11465: TOBE-like domain-containing protein [K02045; EC 7.3.2.3]

The pathway described above: Sulfur metabolism - Halomonas sp. SH5A2
KEGG pathway hash00920
Class: Metabolism > Energy metabolism

Sulfur is an essential element for life and the metabolism of organic sulfur compounds plays an important role in the global sulfur cycle. Sulfur occurs in various oxidation states ranging from +6 in sulfate to -2 in sulfide (H2S). Sulfate reduction can occur in both an energy consuming assimilatory pathway and an energy producing dissimilatory pathway. The assimilatory pathway, which is found in a wide range of organisms, produces reduced sulfur compounds for the biosynthesis of S-containing amino acids and does not lead to direct excretion of sulfide. In the dissimilatory pathway, which is restricted to obligatory anaerobic bacterial and archaeal lineages, sulfate (or sulfur) is the terminal electron acceptor of the respiratory chain producing large quantities of inorganic sulfide. Both pathways start from the activation of sulfate by reaction with ATP to form adenylyl sulfate (APS). In the assimilatory pathway APS is converted to 3'-phosphoadenylyl sulfate (PAPS) and then reduced to sulfite, and sulfite is further reduced to sulfide by the assimilatory sulfite reductase. In the dissimilatory pathway APS is directly reduced to sulfite, and sulfite is further reduced to sulfide by the dissimilatory sulfite reductase. The capacity for oxidation of sulfur is quite widespread among bacteria and archaea, comprising phototrophs and chemolithoautotrophs. The SOX (sulfur-oxidation) system is a well-known sulfur oxidation pathway and is found in both photosynthetic and non-photosynthetic sulfur-oxidizing bacteria. Green sulfur bacteria and purple sulfur bacteria carry out anoxygenic photosynthesis with reduced sulfur compounds such as sulfide and elemental sulfur, as well as thiosulfate (in some species with the SOX system), as the electron donor for photoautotrophic growth. In some chemolithoautotrophic sulfur oxidizers (such as Thiobacillus denitrificans), it has been suggested that dissimilatory sulfur reduction enzymes operate in the reverse direction, forming a sulfur oxidation pathway from sulfite to APS and then to sulfate.
